Murein Biosynthesis in an organism or community that the file does not name
Subsystem of SRR9205642.asm1 (Gibbons-Lab/2021_microbiome_course_data), a genome-scale metabolic model of an organism or community that the file does not name. It holds 12 reactions and 10 genes.
The model file names no subsystems; reactions are grouped by the subsystem or pathway that their identifiers have in BiGG, VMH, KEGG or MetaCyc, so a group may be only a fragment of its pathway.

1. N-Acetylneuraminate pyruvate-lyase, EC 2.5.1.56
   N-Acetyl-D-mannosamine + H2O + Phosphoenolpyruvate <=> N-Acetylneuraminate + Phosphate  (cytosol)
   Genes: k141_40_17

2. Murein D,D-carboxypeptidase (murein5p3p) (periplasm), EC 3.4.16.4
   H2O + Two linked disacharide pentapeptide and tripeptide murein units (uncrosslinked, middle of chain) => D-Alanine + Two linked disacharide tetrapeptide and tripeptide murein units (uncrosslinked, middle of chain)  (periplasm)
   Genes: k141_11_76 or k141_17_170

3. Murein polymerizing transglycosylase
   2 Undecaprenyl-diphospho-N-acetylmuramoyl-(N-acetylglucosamine)-L-ala-D-glu-meso-2,6-diaminopimeloyl-D-ala-D-ala [cytosol] => 2 H+ [cytosol] + Two linked disacharide pentapeptide murein units (uncrosslinked, middle of chain) [periplasm] + 2 Undecaprenyl diphosphate [cytosol]
   Genes: k141_17_68 or k141_34_65 or k141_37_173 or k141_37_521 or (k141_17_68 and k141_34_65) or (k141_17_68 and k141_37_173)

4. Murein crosslinking transpeptidase 1A:(A2pm->D-ala) (periplasm)
   Two linked disacharide pentapeptide murein units (uncrosslinked, middle of chain) => D-Alanine + Two disacharide linked murein units, pentapeptide crosslinked tetrapeptide (A2pm->D-ala) (middle of chain)  (periplasm)
   Genes: k141_17_72 or k141_37_173 or k141_37_521 or k141_45_7 or (k141_37_173 and k141_45_7)

5. Murein D,D-carboxypeptidase (murein5px4p) (periplasm), EC 3.4.16.4
   H2O + Two disacharide linked murein units, pentapeptide crosslinked tetrapeptide (A2pm->D-ala) (middle of chain) => D-Alanine + Two disacharide linked murein units, tetrapeptide corsslinked tetrapeptide (A2pm->D-ala) (middle of chain)  (periplasm)
   Genes: k141_11_76 or k141_17_170

6. Murein crosslinking transpeptidase 1B:(A2pm->A2pm) (periplasm)
   Two linked disacharide pentapeptide murein units (uncrosslinked, middle of chain) => D-Alanyl-D-alanine + Two disacharide linked murein units, pentapeptide corsslinked tripeptide (A2pm->A2pm) (middle of chain)  (periplasm)
   Genes: k141_37_173 or k141_37_521

7. Murein L,D-carboxypeptidase (murein5px3p) (periplasm), EC 3.4.17.13
   H2O + Two disacharide linked murein units, pentapeptide corsslinked tripeptide (A2pm->A2pm) (middle of chain) => D-Alanyl-D-alanine + Two disacharide linked murein units, tripeptide crosslinked tripeptide (A2pm->A2pm) (middle of chain)  (periplasm)

8. Murein D,D-carboxypeptidase (murein5p5p) (periplasm), EC 3.4.16.4
   H2O + Two linked disacharide pentapeptide murein units (uncrosslinked, middle of chain) => D-Alanine + Two linked disacharide pentapeptide and tetrapeptide murein units (uncrosslinked, middle of chain)  (periplasm)
   Genes: k141_11_76 or k141_17_170

9. Murein D,D-carboxypeptidase (murein5p4p) (periplasm), EC 3.4.16.4
   H2O + Two linked disacharide pentapeptide and tetrapeptide murein units (uncrosslinked, middle of chain) => D-Alanine + Two linked disacharide tetrapeptide murein units (uncrosslinked, middle of chain)  (periplasm)
   Genes: k141_11_76 or k141_17_170

10. Murein polymerizing transglycosylase 2 (three linked units)
   Two linked disacharide pentapeptide murein units (uncrosslinked, middle of chain) [periplasm] + Undecaprenyl-diphospho-N-acetylmuramoyl-(N-acetylglucosamine)-L-ala-D-glu-meso-2,6-diaminopimeloyl-D-ala-D-ala [cytosol] => H+ [cytosol] + Three linked disacharide pentapeptide murein units (uncrosslinked, middle of chain) [periplasm] + Undecaprenyl diphosphate [cytosol]
   Genes: k141_17_273 or k141_17_68 or k141_34_65 or k141_37_173 or k141_37_521 or (k141_17_68 and k141_34_65) or (k141_17_68 and k141_37_173)

11. Murein crosslinking transpeptidase 1A:(A2pm->D-ala) (periplasm)
   Three linked disacharide pentapeptide murein units (uncrosslinked, middle of chain) => 2 D-Alanine + Three disacharide linked murein units (pentapeptide crosslinked tetrapeptide (A2pm->D-ala) tetrapeptide corsslinked tetrapeptide (A2pm->D-ala)) (middle of chain)  (periplasm)
   Genes: k141_17_72 or k141_37_173 or k141_37_521 or k141_45_7 or (k141_37_173 and k141_45_7)

12. Murein D,D-carboxypeptidase (murein5px4px4p) (periplasm), EC 3.4.16.4
   H2O + Three disacharide linked murein units (pentapeptide crosslinked tetrapeptide (A2pm->D-ala) tetrapeptide corsslinked tetrapeptide (A2pm->D-ala)) (middle of chain) => D-Alanine + Three disacharide linked murein units (tetrapeptide crosslinked tetrapeptide (A2pm->D-ala) & tetrapeptide corsslinked tetrapeptide (A2pm->D-ala)) (middle of chain)  (periplasm)
   Genes: k141_11_76 or k141_17_170